Exchange and demand reactions in an organism or community that the file does not name
Subsystem of Escherichia_28 (cgj-tang/MAMBO_MCMC_run), a genome-scale metabolic model of an organism or community that the file does not name. It holds 172 reactions.

Boundary reactions, extracellular_0, both ways: H+; L-Aspartate; D-Glucarate; met-L-ala-L; L-Valine; Ala-Leu; Thyminose; Mg; Gly-Cys; L-methionine R-oxide; Choline; Na+; L-Glutamate; L-Lysine; Cadaverine; L-Rhamnose; Vitamin B12; Inosine; methanesulfonate; CELB; Phosphate; Arsenite; BET; Gly-Tyr; Sulfate; Fumarate; Spermidine; Dulcose; Butyrate; Mn2+; Sulfoacetate; Guanosine; L-Proline; L-Arabinose; D-Serine; Glycerol-3-phosphate; L-Histidine; K+; Cys-Gly; D-glucose-6-phosphate; ala-L-glu-L; L-Methionine; XAN; D-Glucose; gly-asp-L; D-Fructose; L-Fucose 1-phosphate; hexanesulfonate; L-Malate; gamma-butyrobetaine; Carnitine; Deoxyinosine; Salicin; Thymidine; H2S2O3; L-Phenylalanine; Glycine; Cytidine; Deoxyadenosine; D-Galactonate; Ala-His; Acetoacetate; Nicotinamide ribonucleotide; Gly-Leu; D-Ribose; Aminoethanol; ala-L-asp-L; H2O; GLCN; Maltohexaose; D-Mannitol; Glycerol; (CH3)3N; (CH3)3NO; L-Asparagine; Xylose; Taurine; Ornithine; Sorbitol; Ala-Gln; L-Isoleucine; L-Alanine; NH3; ocdca; L-Glutamine; L-Leucine; HYXN; Galactose; L-Serine; Succinate; Glycolate; PAN; Fe2+; Phenylpropanoate; Deoxyguanosine; Isethionate; 2-Oxoglutarate; Cl-; gly-glu-L; Formate; GLUM; Glucuronate; Citrate; Zn2+; Uridine; Melibiose; PPi; Arsenate; ethanesulfonate; Gly-Gln; gly-asn-L; L-Threonine; Cd2+; Amylotriose; Ca2+; Cytosine; D-mannose-6-phosphate; 2-keto-3-deoxygluconate; fe3; L-Methionine S-oxide; L-Cysteate; Hg2+; L-Arginine; Ferrichrome; butanesulfonate; D-Mucic acid; D-Galacturonate; L-Lactate; Palmitate; L-alanylglycine; MOPS; N-Acetyl-D-glucosamine; Deoxyuridine; Cbl; Thiamin; L-Tryptophan; Cyanate; Nitrate; L-Idonate; Gly-Met; Uracil; LACT; Cu2+; Pb; Adenosine; Co2+; TRHL; D-Mannose; Sucrose; D-Alanine.

Boundary reactions, extracellular_0, both ways: Maltose; Gly-Phe; Urea; Putrescine; Vitamin B12r; ala-L-Thr-L; Myristic acid; GABA; D-Methionine; gly-pro-L; Allantoin; Ursin; Nitrite; L-Tyrosine; Deoxycytidine; CO2; O2; Menaquinone 7; Riboflavin.

Boundary reactions, cytosol_0, both ways: 4-5-dihydroxy-2-3-pentanedione; glycogen(n-1); Biomass.